One subsystem of KBase model GCF_000941055.1, a genome-scale metabolic model of Siansivirga zeaxanthinifaciens CC-SAMT-1: 4 reactions and 4 genes.
The model file names no subsystems; reactions are grouped by the subsystem or pathway that their identifiers have in BiGG, VMH, KEGG or MetaCyc, so a group may be only a fragment of its pathway.

1. Cadmium-translocating P-type ATPase, EC 3.6.3.3, 3.6.3.46, 3.A.3.-.-
   H2O [cytosol] + ATP [cytosol] + Cd2+ [cytosol] -> ADP [cytosol] + Phosphate [cytosol] + H+ [cytosol] + Cd2+ [extracellular space]
   Genes: AW14_RS00275

2. iron (II) transport via ABC system
   H2O [cytosol] + ATP [cytosol] + Fe2+ [extracellular space] -> ADP [cytosol] + Phosphate [cytosol] + H+ [cytosol] + Fe2+ [cytosol]
   Genes: AW14_RS02910 and AW14_RS02895 and AW14_RS02915

3. ATP phosphohydrolase (ferric-ion-transporting), EC 3.6.3.30, 7.2.2.e
   H2O [cytosol] + ATP [cytosol] + fe3 [extracellular space] -> ADP [cytosol] + Phosphate [cytosol] + H+ [cytosol] + fe3 [cytosol]

4. Mercury (Hg+2) ABC transporter
   H2O [cytosol] + ATP [cytosol] + Hg2+ [cytosol] -> ADP [cytosol] + Phosphate [cytosol] + H+ [cytosol] + Hg2+ [extracellular space]
   Genes: AW14_RS00275

Subsystem: Inorganic Ion Transport and Metabolism